Cofactor and Prosthetic Group Metabolism in an organism or community that the file does not name
Subsystem of NP_bin_2_pep (JianfengLiu1/Biohydrogen_GEMs_iMeta), a genome-scale metabolic model of an organism or community that the file does not name. It holds 14 reactions and 7 genes.
The model file names no subsystems; reactions are grouped by the subsystem or pathway that their identifiers have in BiGG, VMH, KEGG or MetaCyc, so a group may be only a fragment of its pathway.

1. ATP:GTP 3'-diphosphotransferase (GTPDPK_1), EC 2.7.6.5
   ATP + GTP => AMP + Guanosine 3'-diphosphate 5'-triphosphate + H+  (cytosol)
   Genes: NP_bin_2_GM000852

2. Lipoate-ATP adenylate transferase (LIPATPT_2)
   ATP + H+ + Lipoate => Lipoyl-AMP + Diphosphate  (cytosol)
   Genes: NP_bin_2_GM001159

3. Riboflavin kinase (RBFK_1)
   ATP + Riboflavin C17H20N4O6 => ADP + FMN C17H19N4O9P + H+  (cytosol)
   Genes: NP_bin_2_GM001366

4. FMN adenylyltransferase (FMNAT_1)
   ATP + FMN C17H19N4O9P + H+ => FAD + Diphosphate  (cytosol)
   Genes: NP_bin_2_GM001366

5. Staphyloferrin A Mediated Iron Acquisition (SMIA1)
   Fe2+ + Staphyloferrin A <=> Iron bound extracellular staphyloferrin A  (extracellular space)
   Genes: NP_bin_2_GM000446

6. Staphyloferrin B Mediated Iron Acquisition (SMIB1)
   Fe2+ + Staphyloferrin B <=> Iron bound extracellular staphyloferrin B  (extracellular space)
   Genes: NP_bin_2_GM000446

7. Hydrogen peroxide reductase (thioredoxin) (THIORDXi), EC 1.11.1.15, 1.11.1.16
   Hydrogen peroxide + Reduced thioredoxin => 2 H2O + Oxidized thioredoxin  (cytosol)
   Genes: NP_bin_2_GM000990

8. Thiamine diphosphokinase (TMDPK_1)
   ATP + Thiamin => AMP + Thiamine diphosphate + H+  (cytosol)

9. Pantothenate synthase (PANTS_1)
   Beta-Alanine + ATP + (R)-Pantoate => (R)-Pantothenate + AMP + Diphosphate  (cytosol)

10. Pantothenate kinase (PNTK_1)
   ATP + (R)-Pantothenate => D-4'-Phosphopantothenate + ADP  (cytosol)

11. Thiazole phosphate synthesis (THZPSN_1)
   ATP + L-Cysteine + 1-deoxy-D-xylulose 5-phosphate + L-Tyrosine => 4-Hydroxy-benzyl alcohol + 4-Methyl-5-(2-phosphoethyl)-thiazole + L-Alanine + AMP + CO2 + H2O + Diphosphate  (cytosol)

12. Glycine-cleavage complex (GCCa_1)
   GcvH N6-(lipoyl)lysine + Glycine + H+ => CO2 + S-Aminomethyldihydrolipoylprotein (gcvH)  (cytosol)
   Genes: NP_bin_2_GM000112

13. Glycine cleavage complex (GCCb_1)
   S-Aminomethyldihydrolipoylprotein (gcvH) + 5,6,7,8-Tetrahydrofolate => Dihydrolipolprotein (gcvH) + 5,10-Methylenetetrahydrofolate + Ammonium  (cytosol)
   Genes: NP_bin_2_GM000112 and NP_bin_2_GM000341

14. Glycine-cleavage complex (GCCc_1)
   Dihydrolipolprotein (gcvH) + NAD+ <=> GcvH N6-(lipoyl)lysine + H+ + NADH  (cytosol)
   Genes: NP_bin_2_GM000112